Transport, extracellular in Streptococcus agalactiae MRI Z1 012 (part 1 of 3)
Subsystem of AGORA2 Streptococcus agalactiae MRI Z1 012, a genome-scale metabolic model of Streptococcus agalactiae MRI Z1 012, version 2.01. It holds 469 reactions and 127 genes.

reaction | equation | compartment | EC | gene rule | PMID
Glucuronate transport in via proton symport (in),1-hydroxy S-ibuprofen-glucuronide | 1-hydroxy S-ibuprofen-glucuronide [extracellular space] + H+ [extracellular space] => 1-hydroxy S-ibuprofen-glucuronide [cytosol] + H+ [cytosol] | several | - | - | -
beta-glucuronidase reaction product export,1-hydroxy S-ibuprofen | 1-hydroxy S-ibuprofen [cytosol] => 1-hydroxy S-ibuprofen [extracellular space] | several | - | - | -
Glucuronate transport in via proton symport 1-OH-midazolam-glucuronide | 1-OH-midazolam-glucuronide [extracellular space] + H+ [extracellular space] => 1-OH-midazolam-glucuronide [cytosol] + H+ [cytosol] | several | - | - | -
beta-glucuronidase reaction product export 1-OH-midazolam | 1-OH-midazolam [cytosol] => 1-OH-midazolam [extracellular space] | several | - | - | -
Glucuronate transport in via proton symport 2-hydroxy-atorvastatin-acyl-glucuronide | 2-hydroxy-atorvastatin-acyl-glucuronide [extracellular space] + H+ [extracellular space] => 2-hydroxy-atorvastatin-acyl-glucuronide [cytosol] + H+ [cytosol] | several | - | - | -
beta-glucuronidase reaction product export 2-hydroxy-atorvastatin-acid / ortho-hydroxy-atorvastatin acid | 2-hydroxy-atorvastatin-acid / ortho-hydroxy-atorvastatin acid [cytosol] => 2-hydroxy-atorvastatin-acid / ortho-hydroxy-atorvastatin acid [extracellular space] | several | - | - | -
Glucuronate transport in via proton symport 2-hydroxy-atorvastatin-lactone-glucuronide | 2-hydroxy-atorvastatin-lactone-glucuronide [extracellular space] + H+ [extracellular space] => 2-hydroxy-atorvastatin-lactone-glucuronide [cytosol] + H+ [cytosol] | several | - | - | -
beta-glucuronidase reaction product export 2-hydroxy-atorvastatin-lactone / ortho-hydroxy-atorvastatin lactone | 2-hydroxy-atorvastatin-lactone / ortho-hydroxy-atorvastatin lactone [cytosol] => 2-hydroxy-atorvastatin-lactone / ortho-hydroxy-atorvastatin lactone [extracellular space] | several | - | - | -
Glucuronate transport in via proton symport (in),2-hydroxy S-ibuprofen-glucuronide | 2-hydroxy S-ibuprofen-glucuronide [extracellular space] + H+ [extracellular space] => 2-hydroxy S-ibuprofen-glucuronide [cytosol] + H+ [cytosol] | several | - | - | -
beta-glucuronidase reaction product export,2-hydroxy-S-ibuprofen | 2-hydroxy-S-ibuprofen [cytosol] => 2-hydroxy-S-ibuprofen [extracellular space] | several | - | - | -
Glucuronate transport in via proton symport 2-Hydroxy Carbamazepine Glucuronide | 2-Hydroxy Carbamazepine Glucuronide [extracellular space] + H+ [extracellular space] => 2-Hydroxy Carbamazepine Glucuronide [cytosol] + H+ [cytosol] | several | - | - | -
beta-glucuronidase reaction product export 2-Hydroxycarbamazepine | 2-Hydroxycarbamazepine [cytosol] => 2-Hydroxycarbamazepine [extracellular space] | several | - | - | -
Glucuronate transport in via proton symport 2-Hydroxymetronidazole Glucuronide | 2-Hydroxymetronidazole Glucuronide [extracellular space] + H+ [extracellular space] => 2-Hydroxymetronidazole Glucuronide [cytosol] + H+ [cytosol] | several | - | - | -
beta-glucuronidase reaction product export 2-Hydroxymetronidazole | 2-Hydroxymetronidazole [cytosol] => 2-Hydroxymetronidazole [extracellular space] | several | - | - | -
Glucuronate transport in via proton symport (in),3-hydroxy S-ibuprofen-glucuronide | 3-hydroxy S-ibuprofen-glucuronide [extracellular space] + H+ [extracellular space] => 3-hydroxy S-ibuprofen-glucuronide [cytosol] + H+ [cytosol] | several | - | - | -
beta-glucuronidase reaction product export,3-hydroxy S-ibuprofen | 3-hydroxy S-ibuprofen [cytosol] => 3-hydroxy S-ibuprofen [extracellular space] | several | - | - | -
beta-glucuronidase reaction product export 3-methoxy-acetaminophen | 3-methoxy-acetaminophen [cytosol] => 3-methoxy-acetaminophen [extracellular space] | several | - | - | -
Glucuronate transport in via proton symport 3-Hydroxy Carbamazepine Glucuronide | 3-Hydroxy Carbamazepine Glucuronide [extracellular space] + H+ [extracellular space] => 3-Hydroxy Carbamazepine Glucuronide [cytosol] + H+ [cytosol] | several | - | - | -
beta-glucuronidase reaction product export 3-Hydroxycarbamazepine | 3-Hydroxycarbamazepine [cytosol] => 3-Hydroxycarbamazepine [extracellular space] | several | - | - | -
Glucuronate transport in via proton symport 3-Hydroxydesloratadine Glucuronide | 3-Hydroxydesloratadine Glucuronide [extracellular space] + H+ [extracellular space] => 3-Hydroxydesloratadine Glucuronide [cytosol] + H+ [cytosol] | several | - | - | -
beta-glucuronidase reaction product export 3-Hydroxydesloratadine | 3-Hydroxydesloratadine [cytosol] => 3-Hydroxydesloratadine [extracellular space] | several | - | - | -
Glucuronate transport in via proton symport 3-Hydroxy N-Desethylamiodarone Glucuronide (3-Hydroxy_MDEA_Glc) (M15) | 3-Hydroxy N-Desethylamiodarone Glucuronide (3-Hydroxy_MDEA_Glc) (M15) [extracellular space] + H+ [extracellular space] => 3-Hydroxy N-Desethylamiodarone Glucuronide (3-Hydroxy_MDEA_Glc) (M15) [cytosol] + H+ [cytosol] | several | - | - | -
beta-glucuronidase reaction product export 3-Hydroxy N-Desethylamiodarone (3-Hydroxy_MDEA) (M8) | 3-Hydroxy N-Desethylamiodarone (3-Hydroxy_MDEA) (M8) [cytosol] => 3-Hydroxy N-Desethylamiodarone (3-Hydroxy_MDEA) (M8) [extracellular space] | several | - | - | -
Glucuronate transport in via proton symport 3-Hydroxymorphinan O-Glucuronide | 3-Hydroxymorphinan O-Glucuronide [extracellular space] + H+ [extracellular space] => 3-Hydroxymorphinan O-Glucuronide [cytosol] + H+ [cytosol] | several | - | - | -
beta-glucuronidase reaction product export 3-Hydroxymorphinan | 3-Hydroxymorphinan [cytosol] => 3-Hydroxymorphinan [extracellular space] | several | - | - | -
Glucuronate transport in via proton symport 4-Dehydroxytempol 1-O-Glucuronide | 4-Dehydroxytempol 1-O-Glucuronide [extracellular space] + H+ [extracellular space] => 4-Dehydroxytempol 1-O-Glucuronide [cytosol] + H+ [cytosol] | several | - | - | -
beta-glucuronidase reaction product export 4-Dehydroxytempol | 4-Dehydroxytempol [cytosol] => 4-Dehydroxytempol [extracellular space] | several | - | - | -
Glucuronate transport in via proton symport 4-OH-midazolam-glucuronide | 4-OH-midazolam-glucuronide [extracellular space] + H+ [extracellular space] => 4-OH-midazolam-glucuronide [cytosol] + H+ [cytosol] | several | - | - | -
beta-glucuronidase reaction product export 4-OH-midazolam | 4-OH-midazolam [cytosol] => 4-OH-midazolam [extracellular space] | several | - | - | -
Glucuronate transport in via proton symport 4-Hydroxydiclofenac Glucuronide | 4-Hydroxydiclofenac Glucuronide [extracellular space] + H+ [extracellular space] => 4-Hydroxydiclofenac Glucuronide [cytosol] + H+ [cytosol] | several | - | - | -
beta-glucuronidase reaction product export 4-Hydroxydiclofenac | 4-Hydroxydiclofenac [cytosol] => 4-Hydroxydiclofenac [extracellular space] | several | - | - | -
Glucuronate transport in via proton symport 4-Hydroxybenzyl Ketoprofen Glucuronide | 4-Hydroxybenzyl Ketoprofen Glucuronide [extracellular space] + H+ [extracellular space] => 4-Hydroxybenzyl Ketoprofen Glucuronide [cytosol] + H+ [cytosol] | several | - | - | -
beta-glucuronidase reaction product export 4-Hydroxybenzyl Ketoprofen | 4-Hydroxybenzyl Ketoprofen [cytosol] => 4-Hydroxybenzyl Ketoprofen [extracellular space] | several | - | - | -
Glucuronate transport in via proton symport 4-Hydroxy Levamisole Glucuronide | 4-Hydroxy Levamisole Glucuronide [extracellular space] + H+ [extracellular space] => 4-Hydroxy Levamisole Glucuronide [cytosol] + H+ [cytosol] | several | - | - | -
beta-glucuronidase reaction product export 4-Hydroxy Levamisole (M1) | 4-Hydroxy Levamisole (M1) [cytosol] => 4-Hydroxy Levamisole (M1) [extracellular space] | several | - | - | -
Glucuronate transport in via proton symport 4-Hydroxymethamphetamine Glucuronide | 4-Hydroxymethamphetamine Glucuronide [extracellular space] + H+ [extracellular space] => 4-Hydroxymethamphetamine Glucuronide [cytosol] + H+ [cytosol] | several | - | - | -
beta-glucuronidase reaction product export 4-Hydroxymethamphetamine | 4-Hydroxymethamphetamine [cytosol] => 4-Hydroxymethamphetamine [extracellular space] | several | - | - | -
Glucuronate transport in via proton symport 4-Hydroxypropranolol Glucuronide | 4-Hydroxypropranolol Glucuronide [extracellular space] + H+ [extracellular space] => 4-Hydroxypropranolol Glucuronide [cytosol] + H+ [cytosol] | several | - | - | -
beta-glucuronidase reaction product export 4-Hydroxypropanolol | 4-Hydroxypropanolol [cytosol] => 4-Hydroxypropanolol [extracellular space] | several | - | - | -
Glucuronate transport in via proton symport 4-Hydroxy Triazolam Glucuronide | 4-Hydroxy Triazolam Glucuronide [extracellular space] + H+ [extracellular space] => 4-Hydroxy Triazolam Glucuronide [cytosol] + H+ [cytosol] | several | - | - | -
beta-glucuronidase reaction product export 4-Hydroxytriazolam | 4-Hydroxytriazolam [cytosol] => 4-Hydroxytriazolam [extracellular space] | several | - | - | -
Glucuronate transport in via proton symport 4-Hydroxyvoriconazole Glucuronide | 4-Hydroxyvoriconazole Glucuronide [extracellular space] + H+ [extracellular space] => 4-Hydroxyvoriconazole Glucuronide [cytosol] + H+ [cytosol] | several | - | - | -
beta-glucuronidase reaction product export 4-Hydroxyvoriconazole | 4-Hydroxyvoriconazole [cytosol] => 4-Hydroxyvoriconazole [extracellular space] | several | - | - | -
Glucuronate transport in via proton symport 5-hydroxy-fluvastatin-glucuronide | 5-hydroxy-fluvastatin-glucuronide [extracellular space] + H+ [extracellular space] => 5-hydroxy-fluvastatin-glucuronide [cytosol] + H+ [cytosol] | several | - | - | -
beta-glucuronidase reaction product export 5-hydroxy-fluvastatin | 5-hydroxy-fluvastatin [cytosol] => 5-hydroxy-fluvastatin [extracellular space] | several | - | - | -
Glucuronate transport in via proton symport 5-Hydroxy-Sulfapyridine-O-Glucuronide | 5-Hydroxy-Sulfapyridine-O-Glucuronide [extracellular space] + H+ [extracellular space] => 5-Hydroxy-Sulfapyridine-O-Glucuronide [cytosol] + H+ [cytosol] | several | - | - | -
beta-glucuronidase reaction product export 5-Hydroxy-Sulfapyridine | 5-Hydroxy-Sulfapyridine [cytosol] => 5-Hydroxy-Sulfapyridine [extracellular space] | several | - | - | -
Glucuronate transport in via proton symport 6-beta-OH-gliclazide-glucuronide | 6-beta-OH-gliclazide-glucuronide [extracellular space] + H+ [extracellular space] => 6-beta-OH-gliclazide-glucuronide [cytosol] + H+ [cytosol] | several | - | - | -
beta-glucuronidase reaction product export 6-beta-OH-gliclazide | 6-beta-OH-gliclazide [cytosol] => 6-beta-OH-gliclazide [extracellular space] | several | - | - | -
Glucuronate transport in via proton symport 6-hydroxy-fluvastatin-glucuronide | 6-hydroxy-fluvastatin-glucuronide [extracellular space] + H+ [extracellular space] => 6-hydroxy-fluvastatin-glucuronide [cytosol] + H+ [cytosol] | several | - | - | -
beta-glucuronidase reaction product export 6-hydroxy-fluvastatin | 6-hydroxy-fluvastatin [cytosol] => 6-hydroxy-fluvastatin [extracellular space] | several | - | - | -
Glucuronate transport in via proton symport (in),7-beta-OH-gliclazide-glucuronide | 7-beta-OH-gliclazide-glucuronide [extracellular space] + H+ [extracellular space] => 7-beta-OH-gliclazide-glucuronide [cytosol] + H+ [cytosol] | several | - | - | -
beta-glucuronidase reaction product export,7-beta-OH-gliclazide | 7-beta-OH-gliclazide [cytosol] => 7-beta-OH-gliclazide [extracellular space] | several | - | - | -
Glucuronate transport in via proton symport 7-hydroxy-Efavirenz Glucuronide | 7-hydroxy-Efavirenz Glucuronide [extracellular space] + H+ [extracellular space] => 7-hydroxy-Efavirenz Glucuronide [cytosol] + H+ [cytosol] | several | - | - | -
beta-glucuronidase reaction product export 7-hydroxy-Efavirenz | 7-hydroxy-Efavirenz [cytosol] => 7-hydroxy-Efavirenz [extracellular space] | several | - | - | -
Glucuronate transport in via proton symport 8 14-Dihydroxyefavirenz Glucuronide | 8,14-Dihydroxyefavirenz Glucuronide [extracellular space] + H+ [extracellular space] => 8,14-Dihydroxyefavirenz Glucuronide [cytosol] + H+ [cytosol] | several | - | - | -
beta-glucuronidase reaction product export 8 14-Dihydroxyefavirenz | 8,14-Dihydroxyefavirenz [cytosol] => 8,14-Dihydroxyefavirenz [extracellular space] | several | - | - | -
Glucuronate transport in via proton symport 8-hydroxy-Efavirenz Glucuronide | 8-hydroxy-Efavirenz Glucuronide [extracellular space] + H+ [extracellular space] => 8-hydroxy-Efavirenz Glucuronide [cytosol] + H+ [cytosol] | several | - | - | -
beta-glucuronidase reaction product export 8-hydroxy-Efavirenz | 8-hydroxy-Efavirenz [cytosol] => 8-hydroxy-Efavirenz [extracellular space] | several | - | - | -
Acetaldehyde Reversible Transport | Acetaldehyde [extracellular space] <=> Acetaldehyde [cytosol] | several | - | - | -
N-acetylglucosamine transport via proton symport irreversible | N-acetyl-D-glucosamine [extracellular space] + H+ [extracellular space] => N-acetyl-D-glucosamine [cytosol] + H+ [cytosol] | several | - | - | -
N-Acetyl-D-glucosamine transport via PEP:Pyr PTS | N-acetyl-D-glucosamine [extracellular space] + Phosphoenolpyruvate [cytosol] => N-acetyl-D-glucosamine 6-phosphate(2-) [cytosol] + Pyruvate [cytosol] | several | 2.7.1.69 | unknown genes and SAG0139_RS114605 | -
Glucuronate transport in via proton symport Acetaminophen glucuronide | Acetaminophen glucuronide [extracellular space] + H+ [extracellular space] => Acetaminophen glucuronide [cytosol] + H+ [cytosol] | several | - | - | -
Glucuronate transport in via proton symport Acetaminophen Glucuronide | Acetaminophen Glucuronide [extracellular space] + H+ [extracellular space] => Acetaminophen Glucuronide [cytosol] + H+ [cytosol] | several | - | - | -
beta-glucuronidase reaction product export Acetaminophen | acetaminophen/ paracetamol [cytosol] => acetaminophen/ paracetamol [extracellular space] | several | - | - | -
N-acetylneuraminic acid uptake via ABC transporter | N-acetylneuraminate [extracellular space] + ATP [cytosol] + H2O [cytosol] => N-acetylneuraminate [cytosol] + ADP [cytosol] + H+ [cytosol] + phosphate [cytosol] | several | - | - | -
R acetoin diffusion | (R)-Acetoin [extracellular space] <=> (R)-Acetoin [cytosol] | several | - | - | -
Glucuronate transport in via proton symport Acetyl 4-Aminobenzoylglycine Glucuronide | Acetyl 4-Aminobenzoylglycine Glucuronide [extracellular space] + H+ [extracellular space] => Acetyl 4-Aminobenzoylglycine Glucuronide [cytosol] + H+ [cytosol] | several | - | - | -
beta-glucuronidase reaction product export Acetyl 4-Aminobenzoylglycine | Acetyl 4-Aminobenzoylglycine [cytosol] => Acetyl 4-Aminobenzoylglycine [extracellular space] | several | - | - | -
acetate transporter | Acetate [extracellular space] <=> Acetate [cytosol] | several | - | - | -
Adenosylcobalamin transport via ABC system | Adenosylcobalamin [extracellular space] + ATP [cytosol] + H2O [cytosol] => Adenosylcobalamin [cytosol] + ADP [cytosol] + H+ [cytosol] + phosphate [cytosol] | several | - | 1154863.3.1410_58.peg | -
L-alanyl-L-aspartate transport via ABC system | L-alanyl-L-aspartate [extracellular space] + ATP [cytosol] + H2O [cytosol] => ADP [cytosol] + L-alanyl-L-aspartate [cytosol] + H+ [cytosol] + phosphate [cytosol] | several | - | SAG0139_RS121095 or (SAG0139_RS121085 or SAG0139_RS112050) or (SAG0139_RS112055 or SAG0139_RS121090) or (SAG0139_RS115510 or SAG0139_RS121075) | -
L-alanyl-L-glutamine transport via ABC system | L-alanyl-L-glutamine [extracellular space] + ATP [cytosol] + H2O [cytosol] => ADP [cytosol] + L-alanyl-L-glutamine [cytosol] + H+ [cytosol] + phosphate [cytosol] | several | - | SAG0139_RS121095 or (SAG0139_RS121085 or SAG0139_RS112050) or (SAG0139_RS112055 or SAG0139_RS121090) or (SAG0139_RS115510 or SAG0139_RS121075) | -
L-alanyl-L-glutamate transport via ABC system | L-alanyl-L-glutamate [extracellular space] + ATP [cytosol] + H2O [cytosol] => ADP [cytosol] + L-alanyl-L-glutamate [cytosol] + H+ [cytosol] + phosphate [cytosol] | several | - | SAG0139_RS121095 or (SAG0139_RS112050 or SAG0139_RS121085) or (SAG0139_RS112055 or SAG0139_RS121090) or (SAG0139_RS121075 or SAG0139_RS115510) | -
L-alanylglycine transport via ABC system | L-alanylglycine [extracellular space] + ATP [cytosol] + H2O [cytosol] => ADP [cytosol] + L-alanylglycine [cytosol] + H+ [cytosol] + phosphate [cytosol] | several | - | SAG0139_RS121095 or (SAG0139_RS112050 or SAG0139_RS121085) or (SAG0139_RS121090 or SAG0139_RS112055) or (SAG0139_RS121075 or SAG0139_RS115510) | -
L-alanyl-L-histidine transport via ABC system | L-alanyl-L-histidine [extracellular space] + ATP [cytosol] + H2O [cytosol] => ADP [cytosol] + L-alanyl-L-histidine [cytosol] + H+ [cytosol] + phosphate [cytosol] | several | - | SAG0139_RS121095 or (SAG0139_RS112050 or SAG0139_RS121085) or (SAG0139_RS112055 or SAG0139_RS121090) or (SAG0139_RS121075 or SAG0139_RS115510) | -
L-alanyl-L-leucine transport via ABC system | L-alanyl-L-leucine [extracellular space] + ATP [cytosol] + H2O [cytosol] => ADP [cytosol] + L-alanyl-L-leucine [cytosol] + H+ [cytosol] + phosphate [cytosol] | several | - | SAG0139_RS121095 or (SAG0139_RS121085 or SAG0139_RS112050) or (SAG0139_RS121090 or SAG0139_RS112055) or (SAG0139_RS115510 or SAG0139_RS121075) | -
L-alanyl-L-threonine transport via ABC system | L-alanyl-L-threonine [extracellular space] + ATP [cytosol] + H2O [cytosol] => ADP [cytosol] + L-alanyl-L-threonine [cytosol] + H+ [cytosol] + phosphate [cytosol] | several | - | SAG0139_RS121095 or (SAG0139_RS121085 or SAG0139_RS112050) or (SAG0139_RS121090 or SAG0139_RS112055) or (SAG0139_RS121075 or SAG0139_RS115510) | -
L-Alanine Reversible Transport via Proton Symport | L-alanine [extracellular space] + H+ [extracellular space] <=> L-alanine [cytosol] + H+ [cytosol] | several | - | - | -
Glucuronate transport in via proton symport 4-Hydroxyalprazolam Glucuronide | 4-Hydroxyalprazolam Glucuronide [extracellular space] + H+ [extracellular space] => 4-Hydroxyalprazolam Glucuronide [cytosol] + H+ [cytosol] | several | - | - | -
beta-glucuronidase reaction product export 4-Hydroxyalprazolam | 4-Hydroxyalprazolam [cytosol] => 4-Hydroxyalprazolam [extracellular space] | several | - | - | -
Glucuronate transport in via proton symport Alpha-Hydroxyalprazolam Glucuronide | Alpha-Hydroxyalprazolam Glucuronide [extracellular space] + H+ [extracellular space] => Alpha-Hydroxyalprazolam Glucuronide [cytosol] + H+ [cytosol] | several | - | - | -
beta-glucuronidase reaction product export Alpha-Hydroxyalprazolam | Alpha-Hydroxyalprazolam [cytosol] => Alpha-Hydroxyalprazolam [extracellular space] | several | - | - | -
Glucuronate transport in via proton symport Desmethylalfentanil Glucuronide (AM14 Glucuronide) | Desmethylalfentanil Glucuronide (AM14 Glucuronide) [extracellular space] + H+ [extracellular space] => Desmethylalfentanil Glucuronide (AM14 Glucuronide) [cytosol] + H+ [cytosol] | several | - | - | -
beta-glucuronidase reaction product export Desmethylalfentanil (AM14) | Desmethylalfentanil (AM14) [cytosol] => Desmethylalfentanil (AM14) [extracellular space] | several | - | - | -
beta-glucuronidase reaction product export AM1c (cyclosporine) | AM1c (cyclosporine) [cytosol] => AM1c (cyclosporine) [extracellular space] | several | - | - | -
Glucuronate transport in via proton symport AM1c-glucuronide (cyclosporine) | AM1c-glucuronide (cyclosporine) [extracellular space] + H+ [extracellular space] => AM1c-glucuronide (cyclosporine) [cytosol] + H+ [cytosol] | several | - | - | -
Glucuronate transport in via proton symport N-(4-Hydroxyphenyl)Propanamide Glucuronide (AM5 Glucuronide) | N-(4-Hydroxyphenyl)Propanamide Glucuronide (AM5 Glucuronide) [extracellular space] + H+ [extracellular space] => N-(4-Hydroxyphenyl)Propanamide Glucuronide (AM5 Glucuronide) [cytosol] + H+ [cytosol] | several | - | - | -
beta-glucuronidase reaction product export N-(4-Hydroxyphenyl)Propanamide (AM5) | N-(4-Hydroxyphenyl)Propanamide (AM5) [cytosol] => N-(4-Hydroxyphenyl)Propanamide (AM5) [extracellular space] | several | - | - | -
Glucuronate transport in via proton symport Desmethylnoralfentanil Glucuronide (AM6 Glucuronide) | Desmethylnoralfentanil Glucuronide (AM6 Glucuronide) [extracellular space] + H+ [extracellular space] => Desmethylnoralfentanil Glucuronide (AM6 Glucuronide) [cytosol] + H+ [cytosol] | several | - | - | -
beta-glucuronidase reaction product export Desmethylnoralfentanil (AM6) | Desmethylnoralfentanil (AM6) [cytosol] => Desmethylnoralfentanil (AM6) [extracellular space] | several | - | - | -
Glucuronate transport in via proton symport Carboxylamiodarone Glucuronide (M19) | Carboxylamiodarone Glucuronide (M19) [extracellular space] + H+ [extracellular space] => Carboxylamiodarone Glucuronide (M19) [cytosol] + H+ [cytosol] | several | - | - | -
beta-glucuronidase reaction product export Carboxylamiodarone (M12) | Carboxylamiodarone (M12) [cytosol] => Carboxylamiodarone (M12) [extracellular space] | several | - | - | -
Glucuronate transport in via proton symport Amiodarone Glucuronide (M16) | Amiodarone Glucuronide (M16) [extracellular space] + H+ [extracellular space] => Amiodarone Glucuronide (M16) [cytosol] + H+ [cytosol] | several | - | - | -
beta-glucuronidase reaction product export Amiodarone | Amiodarone [cytosol] => Amiodarone [extracellular space] | several | - | - | -
Glucuronate transport in via proton symport Amantadine M6 Glucuronide | Amantadine M6 Glucuronide [extracellular space] + H+ [extracellular space] => Amantadine M6 Glucuronide [cytosol] + H+ [cytosol] | several | - | - | -
beta-glucuronidase reaction product export Oxidation Product Of M3 M6 | Oxidation Product Of M3 M6 [cytosol] => Oxidation Product Of M3 M6 [extracellular space] | several | - | - | -
Glucuronate transport in via proton symport 4-Aminobenzoylglycine Glucuronide | 4-Aminobenzoylglycine Glucuronide [extracellular space] + H+ [extracellular space] => 4-Aminobenzoylglycine Glucuronide [cytosol] + H+ [cytosol] | several | - | - | -
beta-glucuronidase reaction product export 4-Aminobenzoylglycine | 4-Aminobenzoylglycine [cytosol] => 4-Aminobenzoylglycine [extracellular space] | several | - | - | -
arbutin transport via PEP:Pyr PTS | Arbutin [extracellular space] + Phosphoenolpyruvate [cytosol] => Arbutin 6-phosphate [cytosol] + Pyruvate [cytosol] | several | - | SAG0139_RS114605 and (SAG0139_RS114450 or SAG0139_RS118470) and (SAG0139_RS118470 or SAG0139_RS114450) and unknown gene and (SAG0139_RS118470 or SAG0139_RS114450) | -
L-arabinose transport via ABC system | L-arabinose [extracellular space] + ATP [cytosol] + H2O [cytosol] => ADP [cytosol] + L-arabinose [cytosol] + H+ [cytosol] + phosphate [cytosol] | several | 3.6.3.17 | SAG0139_RS112820 | -
L-arginine transport via ABC system | L-arginine [extracellular space] + ATP [cytosol] + H2O [cytosol] => ADP [cytosol] + L-arginine [cytosol] + H+ [cytosol] + phosphate [cytosol] | several | 3.6.3.21 | 1154863.3.1088_30.peg | -
Y+Lat2 Utilized Transport | L-arginine [extracellular space] + Ornithine [cytosol] <=> L-arginine [cytosol] + Ornithine [extracellular space] | several | - | 1154863.3.1132.peg or 1154863.3.949.peg | -
L arginine transport in via proton symport | L-arginine [extracellular space] + H+ [extracellular space] => L-arginine [cytosol] + H+ [cytosol] | several | - | - | -
arsenobetaine transport in via ABC system | Arsenobetaine [extracellular space] + ATP [cytosol] + H2O [cytosol] => ADP [cytosol] + Arsenobetaine [cytosol] + H+ [cytosol] + phosphate [cytosol] | several | - | SAG0139_RS119890 and SAG0139_RS119895 and SAG0139_RS119895 | -
arsenobetaine transport in via proton symport | Arsenobetaine [extracellular space] + H+ [extracellular space] <=> Arsenobetaine [cytosol] + H+ [cytosol] | several | - | SAG0139_RS116805 | -
L-asparagine reversible transport via proton symport | L-asparagine [extracellular space] + H+ [extracellular space] <=> L-asparagine [cytosol] + H+ [cytosol] | several | - | - | -
L-aspartate reversible transport via proton symport | L-aspartate [extracellular space] + H+ [extracellular space] <=> L-aspartate [cytosol] + H+ [cytosol] | several | - | - | -
beta-glucuronidase reaction product export atorvastatin-acid | atorvastatin-acid [cytosol] => atorvastatin-acid [extracellular space] | several | - | - | -
Glucuronate transport in via proton symport atorvastatin-acyl-glucuronide / G2 | atorvastatin-acyl-glucuronide / G2 [extracellular space] + H+ [extracellular space] => atorvastatin-acyl-glucuronide / G2 [cytosol] + H+ [cytosol] | several | - | - | -
Glucuronate transport in via proton symport atorvastatin-ether-glucuronide -G1 | atorvastatin-ether-glucuronide -G1 [extracellular space] + H+ [extracellular space] => atorvastatin-ether-glucuronide -G1 [cytosol] + H+ [cytosol] | several | - | - | -
Glucuronate transport in via proton symport atorvastatin-lactone-ether-glucuronide / G3 | atorvastatin-lactone-ether-glucuronide / G3 [extracellular space] + H+ [extracellular space] => atorvastatin-lactone-ether-glucuronide / G3 [cytosol] + H+ [cytosol] | several | - | - | -
beta-glucuronidase reaction product export atorvastatin-lactone | atorvastatin-lactone [cytosol] => atorvastatin-lactone [extracellular space] | several | - | - | -
Glucuronate transport in via proton symport Bis-(P-Hydroxy-Phenyl)-Pyridyl-2-Methane Glucuronide | Bis-(P-Hydroxy-Phenyl)-Pyridyl-2-Methane Glucuronide [extracellular space] + H+ [extracellular space] => Bis-(P-Hydroxy-Phenyl)-Pyridyl-2-Methane Glucuronide [cytosol] + H+ [cytosol] | several | - | - | -
beta-glucuronidase reaction product export (Bis-(P-Hydroxyphenyl)-Pyridyl-2-Methane | (Bis-(P-Hydroxyphenyl)-Pyridyl-2-Methane [cytosol] => (Bis-(P-Hydroxyphenyl)-Pyridyl-2-Methane [extracellular space] | several | - | - | -
beta-glucuronidase reaction product export BILR 355 | BILR 355 [cytosol] => BILR 355 [extracellular space] | several | - | - | -
Glucuronate transport in via proton symport BILR M10 | BILR M10 [extracellular space] + H+ [extracellular space] => BILR M10 [cytosol] + H+ [cytosol] | several | - | - | -
Glucuronate transport in via proton symport BILR M12 | BILR M12 [extracellular space] + H+ [extracellular space] => BILR M12 [cytosol] + H+ [cytosol] | several | - | - | -
beta-glucuronidase reaction product export BILR M14 | BILR M14 [cytosol] => BILR M14 [extracellular space] | several | - | - | -
Glucuronate transport in via proton symport BILR M15 | BILR M15 [extracellular space] + H+ [extracellular space] => BILR M15 [cytosol] + H+ [cytosol] | several | - | - | -
Glucuronate transport in via proton symport BILR M16 | BILR M16 [extracellular space] + H+ [extracellular space] => BILR M16 [cytosol] + H+ [cytosol] | several | - | - | -
beta-glucuronidase reaction product export BILR M7 | BILR M7 [cytosol] => BILR M7 [extracellular space] | several | - | - | -
Glucuronate transport in via proton symport Bosentan Glucuronide | Bosentan Glucuronide [extracellular space] + H+ [extracellular space] => Bosentan Glucuronide [cytosol] + H+ [cytosol] | several | - | - | -
beta-glucuronidase reaction product export Bosentan | Bosentan [cytosol] => Bosentan [extracellular space] | several | - | - | -
Glucuronate transport in via proton symport Benzoic Acid Glucuronide | Benzoic Acid Glucuronide [extracellular space] + H+ [extracellular space] => Benzoic Acid Glucuronide [cytosol] + H+ [cytosol] | several | - | - | -
beta-glucuronidase reaction product export Benzoate | benzoate [cytosol] => benzoate [extracellular space] | several | - | - | -
Glucuronate transport in via proton symport (in),S-carboxy ibuprofen glucuronide | S-carboxy ibuprofen glucuronide [extracellular space] + H+ [extracellular space] => S-carboxy ibuprofen glucuronide [cytosol] + H+ [cytosol] | several | - | - | -
beta-glucuronidase reaction product export,S-carboxy ibuprofen | S-carboxy ibuprofen [cytosol] => S-carboxy ibuprofen [extracellular space] | several | - | - | -
Calcium transport via proton antiport, irreversible | calcium(2+) [extracellular space] + H+ [cytosol] => calcium(2+) [cytosol] + H+ [extracellular space] | several | - | - | -
Glucuronate transport in via proton symport Carbamazepine Glucuronide | Carbamazepine Glucuronide [extracellular space] + H+ [extracellular space] => Carbamazepine Glucuronide [cytosol] + H+ [cytosol] | several | - | - | -
beta-glucuronidase reaction product export Carbamazepine | Carbamazepine [cytosol] => Carbamazepine [extracellular space] | several | - | - | -
Glucuronate transport in via proton symport CD6168 Glucuronide | CD6168 Glucuronide [extracellular space] + H+ [extracellular space] => CD6168 Glucuronide [cytosol] + H+ [cytosol] | several | - | - | -
beta-glucuronidase reaction product export CD6168 | CD6168 [cytosol] => CD6168 [extracellular space] | several | - | - | -
cellobiose transport via PEPPyr PTS | cellobiose [extracellular space] + Phosphoenolpyruvate [cytosol] => 6-Phospho-beta-D-glucosyl-(1,4)-D-glucose [cytosol] + Pyruvate [cytosol] | several | - | (SAG0139_RS119485 and SAG0139_RS119475) or SAG0139_RS119480 | -
L-cysteinylglycine transport via ABC system | ATP [cytosol] + L-cysteinylglycine [extracellular space] + H2O [cytosol] => ADP [cytosol] + L-cysteinylglycine [cytosol] + H+ [cytosol] + phosphate [cytosol] | several | - | SAG0139_RS121095 or (SAG0139_RS121085 or SAG0139_RS112050) or (SAG0139_RS121090 or SAG0139_RS112055) or (SAG0139_RS115510 or SAG0139_RS121075) | -
Glucuronate transport in via proton symport Chloramphenicol 3-Glucuronide | Chloramphenicol 3-Glucuronide [extracellular space] + H+ [extracellular space] => Chloramphenicol 3-Glucuronide [cytosol] + H+ [cytosol] | several | - | - | -
choline transport via ABC system | ATP [cytosol] + Choline [extracellular space] + H2O [cytosol] => ADP [cytosol] + Choline [cytosol] + H+ [cytosol] + phosphate [cytosol] | several | - | SAG0139_RS117400 and SAG0139_RS117395 and SAG0139_RS117390 and SAG0139_RS117405 | -
Choline ABC transport | ATP [cytosol] + Choline sulfate [extracellular space] + H2O [cytosol] => ADP [cytosol] + Choline sulfate [cytosol] + H+ [cytosol] + phosphate [cytosol] | several | - | SAG0139_RS117390 and SAG0139_RS117405 and SAG0139_RS117395 and SAG0139_RS117400 | -
Glucuronate transport in via proton symport Carboxycelecoxib Glucuronide | Carboxycelecoxib Glucuronide [extracellular space] + H+ [extracellular space] => Carboxycelecoxib Glucuronide [cytosol] + H+ [cytosol] | several | - | - | -
beta-glucuronidase reaction product export Carboxycelecoxib | Carboxycelecoxib [cytosol] => Carboxycelecoxib [extracellular space] | several | - | - | -
Glucuronate transport in via proton symport Celecoxib Glucuronide | Celecoxib Glucuronide [extracellular space] + H+ [extracellular space] => Celecoxib Glucuronide [cytosol] + H+ [cytosol] | several | - | - | -
beta-glucuronidase reaction product export Celecoxib | Celecoxib [cytosol] => Celecoxib [extracellular space] | several | - | - | -
beta-glucuronidase reaction product export Clopidogrel Carboxylic Acid | Clopidogrel Carboxylic Acid [cytosol] => Clopidogrel Carboxylic Acid [extracellular space] | several | - | - | -
Glucuronate transport in via proton symport Clopidogrel Acyl-Beta-D-Glucuronide | Clopidogrel Acyl-Beta-D-Glucuronide [extracellular space] + H+ [extracellular space] => Clopidogrel Acyl-Beta-D-Glucuronide [cytosol] + H+ [cytosol] | several | - | - | -
CO2 Transporter via Diffusion | CO2 [extracellular space] <=> CO2 [cytosol] | several | - | - | -
cobalt transport in/out via permease (no H+) | Co2+ [cytosol] <=> Co2+ [extracellular space] | several | - | SAG0139_RS111295 or SAG0139_RS113395 or SAG0139_RS114860 | -
L-carnitine transport via ABC system | ATP [cytosol] + L-Carnitine [extracellular space] + H2O [cytosol] => ADP [cytosol] + L-Carnitine [cytosol] + H+ [cytosol] + phosphate [cytosol] | several | - | SAG0139_RS117395 and SAG0139_RS117400 and SAG0139_RS117390 and SAG0139_RS117405 | -
beta-glucuronidase reaction product export cerivastatin-M1 | cerivastatin-M1 [cytosol] => cerivastatin-M1 [extracellular space] | several | - | - | -
beta-glucuronidase reaction product export cerivastatin-M23 | cerivastatin-M23 [cytosol] => cerivastatin-M23 [extracellular space] | several | - | - | -
Crotono-betaine ABC transport | ATP [cytosol] + crotonobetaine [extracellular space] + H2O [cytosol] => ADP [cytosol] + crotonobetaine [cytosol] + H+ [cytosol] + phosphate [cytosol] | several | - | SAG0139_RS119895 and SAG0139_RS119895 and SAG0139_RS119890 | -
Glucuronate transport in via proton symport cerivastatin-M1-glucuronide | cerivastatin-M1-glucuronide [extracellular space] + H+ [extracellular space] => cerivastatin-M1-glucuronide [cytosol] + H+ [cytosol] | several | - | - | -
Glucuronate transport in via proton symport cerivastatin-M23-glucuronide | cerivastatin-M23-glucuronide [extracellular space] + H+ [extracellular space] => cerivastatin-M23-glucuronide [cytosol] + H+ [cytosol] | several | - | - | -
L-cysteine transport via ABC system | ATP [cytosol] + L-cysteine [extracellular space] + H2O [cytosol] => ADP [cytosol] + L-cysteine [cytosol] + H+ [cytosol] + phosphate [cytosol] | several | 3.6.3.21 | 1154863.3.401_19.peg or 1154863.3.555_19.peg or 1154863.3.556_20.peg | -
Glucuronate transport in via proton symport Deaminated Amiodarone Glucuronide (M14) | Deaminated Amiodarone Glucuronide (M14) [extracellular space] + H+ [extracellular space] => Deaminated Amiodarone Glucuronide (M14) [cytosol] + H+ [cytosol] | several | - | - | -
beta-glucuronidase reaction product export Deaminated Amiodarone (M5) | Deaminated Amiodarone (M5) [cytosol] => Deaminated Amiodarone (M5) [extracellular space] | several | - | - | -
diacetyl transport out via proton antiport | Diacetyl [cytosol] + H+ [extracellular space] => Diacetyl [extracellular space] + H+ [cytosol] | several | - | - | -